One subsystem of LPL_RA11 (Devlin-Moyer/macaw), a genome-scale metabolic model of Lactiplantibacillus plantarum WCFS1: 3 reactions and 3 genes.

1. dTDP-3,4-diketo-2,6-dideoxy-D-glucose 3-ketoreductase;dTDP-2,6-dideoxy-D-glycero-hex-2-enos-4-ulose 3-ketoreductase;dTDP-3,4-didehydro-2,6-dideoxy-alpha-D-glucose reductase, EC 1.1.1.384
   dTDP-3,4-didehydro-2,6-dideoxy-alpha-D-glucose + NADPH + H+ => dTDP-4-dehydro-2,6-dideoxy-alpha-D-threo-hexopyranose + NADP+  (system)
   Genes: lp_1136
   Evidence: PMID 11932454

2. glucose-1-phosphate thymidylyltransferase;dTDP-glucose pyrophosphorylase, EC 2.7.7.24
   alpha-D-glucopyranose 1-phosphate + H+ + dTTP <=> dTDP-alpha-D-glucose + diphosphate  (system)
   Genes: lp_1186

3. dTDP-glucose 4,6-dehydratase;dTDP-glucose-4,6-dehydratase;dTDP-D-glucose 4,6-dehydratase, EC 4.2.1.46
   dTDP-alpha-D-glucose => dTDP-4-dehydro-6-deoxy-alpha-D-glucopyranose + H2O  (system)
   Genes: lp_1189

Genes: lp_1136, lp_1186, lp_1189

Subsystem: dTDP-D-forosamine biosynthesis